# Chlorocyclohexane and chlorobenzene degradation - Sulfolobus acidocaldarius DSM 639
KEGG pathway sai00361
Organism: Sulfolobus acidocaldarius DSM 639 (Prokaryotes > Archaea > Thermoproteota > Sulfolobus)
The steps and any description are KEGG's general ones. This genome's genes are matched to them by orthology.
Class: Metabolism > Xenobiotics biodegradation and metabolism

Reactions:
* 2-Chloromaleylacetate => 2-Maleylacetate. 2-Chloromaleylacetate + NADH <=> 2-Maleylacetate + NAD+ + Cl- (R05355, EC 1.3.1.32). Catalysed by maleylacetate reductase: Saci_1087.
* 2,5-Dichloro-carboxymethylenebut-2-en-4-olide => 2,5-Dichloro-4-oxohex-2-enedioate. 2,5-Dichloro-carboxymethylenebut-2-en-4-olide + H2O <=> 2,5-Dichloro-4-oxohex-2-enedioate (R06835, EC 3.1.1.45). Catalysed by carboxymethylenebutenolidase: Saci_1718.
* 2,5-Dichloro-4-oxohex-2-enedioate => 2-Chloro-3-oxoadipate. 2,5-Dichloro-4-oxohex-2-enedioate + 2 NADH + 2 H+ <=> 2-Chloro-3-oxoadipate + Hydrochloric acid + 2 NAD+ (R06848, EC 1.3.1.32). Catalysed by maleylacetate reductase: Saci_1087.
* Chloroacetic acid => Glycolate. Chloroacetic acid + H2O <=> Glycolate + Hydrochloric acid (R05287, EC 3.8.1.2). Catalysed by 2-haloacid dehalogenase: Saci_0302.
* cis-2-Chloro-4-carboxymethylenebut-2-en-1,4-olide => 2-Chloromaleylacetate. cis-2-Chloro-4-carboxymethylenebut-2-en-1,4-olide + H2O <=> 2-Chloromaleylacetate (R05511, EC 3.1.1.45). Catalysed by carboxymethylenebutenolidase: Saci_1718.
* trans-4-Carboxymethylenebut-2-en-4-olide => 2-Maleylacetate. trans-4-Carboxymethylenebut-2-en-4-olide + H2O <=> 2-Maleylacetate (R06838, EC 3.1.1.45). Catalysed by carboxymethylenebutenolidase: Saci_1718.
* cis-4-Carboxymethylenebut-2-en-4-olide => 2-Maleylacetate. cis-4-Carboxymethylenebut-2-en-4-olide + H2O <=> 2-Maleylacetate (R03893, EC 3.1.1.45). Catalysed by carboxymethylenebutenolidase: Saci_1718.
* Protoanemonin => cis-Acetylacrylate. Protoanemonin + H2O <=> cis-Acetylacrylate (R05510, EC 3.1.1.45). Catalysed by carboxymethylenebutenolidase: Saci_1718.
* 2,3,5-Trichlorodienelactone => 2,3,5-Trichloromaleylacetate. 2,3,5-Trichlorodienelactone + H2O <=> 2,3,5-Trichloromaleylacetate (R09136, EC 3.1.1.45). Catalysed by carboxymethylenebutenolidase: Saci_1718.
* 2,3,5-Trichloromaleylacetate => 2,4-Dichloro-3-oxoadipate. 2,3,5-Trichloromaleylacetate + 2 NADH + 2 H+ <=> 2,4-Dichloro-3-oxoadipate + 2 NAD+ + Hydrochloric acid (R09137, EC 1.3.1.32). Catalysed by maleylacetate reductase: Saci_1087.
* 2,3,5-Trichloromaleylacetate => 2,4-Dichloro-3-oxoadipate. 2,3,5-Trichloromaleylacetate + 2 NADPH + 2 H+ <=> 2,4-Dichloro-3-oxoadipate + 2 NADP+ + Hydrochloric acid (R09138, EC 1.3.1.32). Catalysed by maleylacetate reductase: Saci_1087.
